One subsystem of AGORA2 Streptococcus agalactiae CCUG 37737, a genome-scale metabolic model of Streptococcus agalactiae CCUG 37737, version 2.01: 5 reactions and 5 genes.

reaction | equation | compartment | EC | gene rule | PMID
L-Glutamate 5-Semialdehyde Dehydratase (Spontaneous) | L-Glutamate 5-semialdehyde → 1-Pyrroline-5-carboxylate + H2O + H+ | cytosol | - | - | -
Glycine Amidinotransferase, Cytosolic | L-arginine + Glycine ⇌ guanidinoacetic acid + Ornithine | cytosol | 2.1.4.1 | SAG0060_RS115760 or SAG0060_RS118665 or fsa | -
ornithine carbamoyltransferase | Carbamoyl phosphate + Ornithine ⇌ L-citrulline + H+ + phosphate | cytosol | 2.1.3.3 | 1154811.3.1095_21.peg or 1154811.3.1134_21.peg | -
Ornithine Decarboxylase | H+ + Ornithine → CO2 + Putrescine | cytosol | 4.1.1.17 | - | -
Spermidine Synthase | S-Adenosylmethioninamine + Putrescine → 5-Methylthioadenosine + H+ + Spermidine | cytosol | 2.5.1.16 | - | -

Genes: SAG0060_RS115760, SAG0060_RS118665, fsa, 1154811.3.1095_21.peg, 1154811.3.1134_21.peg

Subsystem: Urea cycle